# Mismatch repair - Actinoplanes sp. N902-109
KEGG pathway actn03430
Organism: Actinoplanes sp. N902-109 (Prokaryotes > Bacteria > Actinomycetota > Actinoplanes)
Derived from the reference map by orthology, which does not show that the pathway is active here.
Class: Genetic Information Processing > Replication and repair

[Genes]
  L083_1042: ATP-dependent DNA helicase pcra [K03657; EC 5.6.2.4]
  L083_7279: UvrD/REP helicase [K03657; EC 5.6.2.4]
  pcrA (L083_7265): UvrD/REP helicase [K03657; EC 5.6.2.4]
  xseA (L083_7450): exodeoxyribonuclease vii, large subunit [K03601; EC 3.1.11.6]
  L083_7449: exodeoxyribonuclease VII small subunit [K03602; EC 3.1.11.6]
  L083_1421: single-strand binding protein [K03111]
  ssb (L083_8180): single-strand binding protein [K03111]
  L083_2035: DNA polymerase III subunit alpha [K02337; EC 2.7.7.7]
  dnaN (L083_0002): DNA polymerase III subunit beta [K02338; EC 2.7.7.7]
  L083_7292: MerR family transcriptional regulator [K02338; EC 2.7.7.7]
  dnaZ (L083_7942): DNA polymerase III subunits gamma and tau [K02343; EC 2.7.7.7]
  L083_1545: DNA polymerase III, delta subunit [K02340; EC 2.7.7.7]
  holB (L083_0471): DNA polymerase III subunit delta' [K02341; EC 2.7.7.7]
  L083_1909: DNA polymerase III, subunit epsilon [K02342; EC 2.7.7.7]
  ligA (L083_6999): DNA ligase, NAD-dependent [K01972; EC 6.5.1.2]
